A KEGG organism pathway
Organism: Corynebacterium diphtheriae HC03 (Prokaryotes > Bacteria > Actinomycetota > Corynebacterium)
Projected from a reference pathway through KEGG orthologs, so not all of it need apply to this organism.

Reactions:
- Hydrogen sulfide => L-Cysteine. O-Acetyl-L-serine + Hydrogen sulfide <=> L-Cysteine + Acetate (R00897, EC 2.5.1.47). Catalysed by cysteine synthase: cysK (CDHC03_1772).

Name of this pathway: Sulfur cycle - Corynebacterium diphtheriae HC03
KEGG pathway cdr01320
Class: Pathway map

Modules complete in this genome:
- Cysteine biosynthesis, serine => cysteine (M00021)
